Glycerophospholipid metabolism in Clostridium clostridioforme 2 1 49FAA (part 2 of 2)
Subsystem of AGORA2 Clostridium clostridioforme 2 1 49FAA, a genome-scale metabolic model of Clostridium clostridioforme 2 1 49FAA, version 2.01. It holds 179 reactions and 75 genes.

92. isotetradecanoyl-glycerol-3-phosphate O-acyltransferase, EC 2.3.1.15
   Glycerol 3-phosphate + H+ + fa1coa,Iso-C14:0 CoA Isotetradecanoyl-CoA => 1-isotetradecanoyl-sn-glycerol 3-phosphate (12-methyl-tridecanoyl, iso-C14) + CoA  (cytosol)
   Genes: HMPREF9467_RS05550 and HMPREF9467_RS17925
   MetaNetX MNXR28664

93. isotetradecanoyl-1-acylglycerol-3-phosphate O-acyltransferase, EC 2.3.1.51
   1-isotetradecanoyl-sn-glycerol 3-phosphate (12-methyl-tridecanoyl, iso-C14) + fa1coa,Iso-C14:0 CoA Isotetradecanoyl-CoA => CoA + H+ + 1,2-diisotetradecanoyl-sn-glycerol 3-phosphate (12-methyl-tridecanoyl, iso-C14)  (cytosol)
   Genes: HMPREF9467_RS13420 or HMPREF9467_RS23470 or WP_002586827.1 or WP_002585011.1
   MetaNetX MNXR28673

94. isotetradecanoyl-phosphatidate cytidylyltransferase, EC 2.7.7.41
   CTP + H+ + 1,2-diisotetradecanoyl-sn-glycerol 3-phosphate (12-methyl-tridecanoyl, iso-C14) => CDP-1,2-diisotetradecanoylglycerol (12-methyl-tridecanoyl, iso-C14) + Diphosphate  (cytosol)
   Genes: HMPREF9467_RS18520 or WP_002583365.1
   MetaNetX MNXR80503

95. isotetradecanoyl-CDPdiacylglycerolsn-glycerol-3-phosphate 3-phosphatidyltransferase, EC 2.7.8.5
   CDP-1,2-diisotetradecanoylglycerol (12-methyl-tridecanoyl, iso-C14) + Glycerol 3-phosphate => CMP + H+ + Phosphatidylglycerophosphate (12-methyltridecanoyl, iso-C14)  (cytosol)
   Genes: WP_002585865.1 or WP_002583580.1 or HMPREF9467_RS08950 or HMPREF9467_RS05655
   MetaNetX MNXR28718

96. isotetradecanoyl-CDPdiacylglycerol-serine O-phosphatidyltransferase, EC 2.7.8.8
   CDP-1,2-diisotetradecanoylglycerol (12-methyl-tridecanoyl, iso-C14) + L-serine => CMP + H+ + Phosphatidylserine (12-methyl-tridecanoyl, iso-C14)  (cytosol)
   Genes: HMPREF9467_RS10830 or WP_038259202.1
   MetaNetX MNXR28685

97. isotetradecanoyl-phosphatidylserine decarboxylase, EC 4.1.1.65
   H+ + Phosphatidylserine (12-methyl-tridecanoyl, iso-C14) => CO2 + Phosphatidylethanolamine (12-methyl-tridecanoyl, iso-C14)  (cytosol)
   Genes: HMPREF9467_RS10825 or WP_002593290.1
   MetaNetX MNXR28691

98. isopentadecanoyl-glycerol-3-phosphate O-acyltransferase, EC 2.3.1.15
   Glycerol 3-phosphate + H+ + fa3coa,Iso-C15:0 CoA Isopentadecanoyl-CoA => 1-isopentadecanoyl-sn-glycerol 3-phosphate (13-methyl-tetradecanoyl, iso-C15) + CoA  (cytosol)
   Genes: HMPREF9467_RS17925 and HMPREF9467_RS05550
   MetaNetX MNXR28665

99. isopentadecanoyl-1-acylglycerol-3-phosphate O-acyltransferase, EC 2.3.1.51
   1-isopentadecanoyl-sn-glycerol 3-phosphate (13-methyl-tetradecanoyl, iso-C15) + fa3coa,Iso-C15:0 CoA Isopentadecanoyl-CoA => CoA + H+ + 1,2-diisopentadecanoyl-sn-glycerol 3-phosphate (13-methyl-tetradecanoyl, iso-C15)  (cytosol)
   Genes: HMPREF9467_RS13420 or WP_002585011.1 or WP_002586827.1 or HMPREF9467_RS23470
   MetaNetX MNXR28674

100. isopentadecanoyl-phosphatidate cytidylyltransferase, EC 2.7.7.41
   CTP + H+ + 1,2-diisopentadecanoyl-sn-glycerol 3-phosphate (13-methyl-tetradecanoyl, iso-C15) => CDP-1,2-diisopentadecanoylglycerol (13-methyl-tetradecanoyl, iso-C15) + Diphosphate  (cytosol)
   Genes: WP_002583365.1 or HMPREF9467_RS18520
   MetaNetX MNXR80504

101. isopentadecanoyl-CDPdiacylglycerolsn-glycerol-3-phosphate 3-phosphatidyltransferase, EC 2.7.8.5
   CDP-1,2-diisopentadecanoylglycerol (13-methyl-tetradecanoyl, iso-C15) + Glycerol 3-phosphate => CMP + H+ + Phosphatidylglycerophosphate (13-methyltetradecanoyl, iso-C15)  (cytosol)
   Genes: WP_002583580.1 or HMPREF9467_RS08950 or WP_002585865.1 or HMPREF9467_RS05655
   MetaNetX MNXR28719

102. isopentadecanoyl-CDPdiacylglycerol-serine O-phosphatidyltransferase, EC 2.7.8.8
   CDP-1,2-diisopentadecanoylglycerol (13-methyl-tetradecanoyl, iso-C15) + L-serine => CMP + H+ + Phosphatidylserine (13-methyl-tetradecanoyl, iso-C15)  (cytosol)
   Genes: WP_038259202.1 or HMPREF9467_RS10830
   MetaNetX MNXR28686

103. isopentadecanoyl-phosphatidylserine decarboxylase, EC 4.1.1.65
   H+ + Phosphatidylserine (13-methyl-tetradecanoyl, iso-C15) => CO2 + Phosphatidylethanolamine (13-methyl-tetradecanoyl, iso-C15)  (cytosol)
   Genes: WP_002593290.1 or HMPREF9467_RS10825
   MetaNetX MNXR28692

104. isohexadecanoyl-glycerol-3-phosphate O-acyltransferase, EC 2.3.1.15
   Glycerol 3-phosphate + H+ + fa6coa,Iso-C16:0 CoA Isohexadecanoyl-CoA => 1-isohexadecanoyl-sn-glycerol 3-phosphate (14-methyl-pentadecanoyl, iso-C16) + CoA  (cytosol)
   Genes: HMPREF9467_RS05550 and HMPREF9467_RS17925
   MetaNetX MNXR28667

105. isohexadecanoyl-1-acylglycerol-3-phosphate O-acyltransferase, EC 2.3.1.51
   1-isohexadecanoyl-sn-glycerol 3-phosphate (14-methyl-pentadecanoyl, iso-C16) + fa6coa,Iso-C16:0 CoA Isohexadecanoyl-CoA => CoA + H+ + 1,2-diisohexadecanoyl-sn-glycerol 3-phosphate (14-methyl-pentadecanoyl, iso-C16)  (cytosol)
   Genes: WP_002586827.1 or HMPREF9467_RS23470 or WP_002585011.1 or HMPREF9467_RS13420
   MetaNetX MNXR28676

106. isohexadecanoyl-phosphatidate cytidylyltransferase, EC 2.7.7.41
   CTP + H+ + 1,2-diisohexadecanoyl-sn-glycerol 3-phosphate (14-methyl-pentadecanoyl, iso-C16) => CDP-1,2-diisohexadecanoylglycerol (14-methyl-pentadecanoyl, iso-C16) + Diphosphate  (cytosol)
   Genes: WP_002583365.1 or HMPREF9467_RS18520
   MetaNetX MNXR80506

107. isohexadecanoyl-CDPdiacylglycerolsn-glycerol-3-phosphate 3-phosphatidyltransferase, EC 2.7.8.5
   CDP-1,2-diisohexadecanoylglycerol (14-methyl-pentadecanoyl, iso-C16) + Glycerol 3-phosphate => CMP + H+ + Phosphatidylglycerophosphate (14-methylpentadecanoyl, iso-C16)  (cytosol)
   Genes: HMPREF9467_RS05655 or WP_002583580.1 or HMPREF9467_RS08950 or WP_002585865.1
   MetaNetX MNXR28721

108. isohexadecanoyl-CDPdiacylglycerol-serine O-phosphatidyltransferase, EC 2.7.8.8
   CDP-1,2-diisohexadecanoylglycerol (14-methyl-pentadecanoyl, iso-C16) + L-serine => CMP + H+ + Phosphatidylserine (14-methyl-pentadecanoyl, iso-C16)  (cytosol)
   Genes: HMPREF9467_RS10830 or WP_038259202.1
   MetaNetX MNXR28688

109. isohexadecanoyl-phosphatidylserine decarboxylase, EC 4.1.1.65
   H+ + Phosphatidylserine (14-methyl-pentadecanoyl, iso-C16) => CO2 + Phosphatidylethanolamine (14-methyl-pentadecanoyl, iso-C16)  (cytosol)
   Genes: WP_002593290.1 or HMPREF9467_RS10825
   MetaNetX MNXR28694

110. isoheptadecanoyl-glycerol-3-phosphate O-acyltransferase, EC 2.3.1.15
   Glycerol 3-phosphate + fa11coa, Iso-C17:0 CoA Isoheptadecanoyl-CoA => 1-isoheptadecanoyl-sn-glycerol 3-phosphate (15-methyl-hexadecanoyl, iso-C17) + CoA  (cytosol)
   Genes: HMPREF9467_RS17925 and HMPREF9467_RS05550
   MetaNetX MNXR28662

111. isoheptadecanoyl-1-acylglycerol-3-phosphate O-acyltransferase, EC 2.3.1.51
   1-isoheptadecanoyl-sn-glycerol 3-phosphate (15-methyl-hexadecanoyl, iso-C17) + fa11coa, Iso-C17:0 CoA Isoheptadecanoyl-CoA => CoA + 1,2-diisoheptadecanoyl-sn-glycerol 3-phosphate (15-methyl-hexadecanoyl, iso-C17)  (cytosol)
   Genes: HMPREF9467_RS13420 or WP_002586827.1 or HMPREF9467_RS23470 or WP_002585011.1
   MetaNetX MNXR28672

112. isoheptadecanoyl-phosphatidate cytidylyltransferase, EC 2.7.7.41
   CTP + H+ + 1,2-diisoheptadecanoyl-sn-glycerol 3-phosphate (15-methyl-hexadecanoyl, iso-C17) => CDP-1,2-diisoheptadecanoylglycerol (15-methyl-hexadecanoyl, iso-C17) + Diphosphate  (cytosol)
   Genes: HMPREF9467_RS18520 or WP_002583365.1
   MetaNetX MNXR80501

113. isoheptadecanoyl-CDPdiacylglycerolsn-glycerol-3-phosphate 3-phosphatidyltransferase, EC 2.7.8.5
   CDP-1,2-diisoheptadecanoylglycerol (15-methyl-hexadecanoyl, iso-C17) + Glycerol 3-phosphate => CMP + H+ + Phosphatidylglycerophosphate (15-methyl-hexadecanoyl, iso-C17)  (cytosol)
   Genes: WP_002585865.1 or HMPREF9467_RS08950 or WP_002583580.1 or HMPREF9467_RS05655
   MetaNetX MNXR28716

114. isoheptadecanoyl-Phosphatidylglycerophosphate phosphohydrolase, EC 3.1.3.27
   H2O + Phosphatidylglycerophosphate (15-methyl-hexadecanoyl, iso-C17) => Phosphatidylglycerol (15-methyl-hexadecanoyl, iso-C17) + phosphate  (cytosol)
   MetaNetX MNXR28722

115. isoheptadecanoyl-CDPdiacylglycerol-serine O-phosphatidyltransferase, EC 2.7.8.8
   CDP-1,2-diisoheptadecanoylglycerol (15-methyl-hexadecanoyl, iso-C17) + L-serine => CMP + H+ + Phosphatidylserine (15-methyl-hexadecanoyl, iso-C17)  (cytosol)
   Genes: HMPREF9467_RS10830 or WP_038259202.1
   MetaNetX MNXR28683

116. isoheptadecanoyl-phosphatidylserine decarboxylase, EC 4.1.1.65
   H+ + Phosphatidylserine (15-methyl-hexadecanoyl, iso-C17) => CO2 + Phosphatidylethanolamine (15-methyl-hexadecanoyl, iso-C17)  (cytosol)
   Genes: WP_002593290.1 or HMPREF9467_RS10825
   MetaNetX MNXR28689

117. glycerol-3-phosphate cytidylyltransferase, EC 2.7.7.39
   CTP + Glycerol 3-phosphate + H+ => CDPglycerol + Diphosphate  (cytosol)
   Genes: HMPREF9467_RS15040 or HMPREF9467_RS15045
   MetaNetX MNXR99874

118. glycerol-3-phosphate dehydrogenase (NADP), EC 1.1.1.94
   Glycerol 3-phosphate + NADP+ => Dihydroxyacetone phosphate + H+ + NADPH  (cytosol)
   Genes: HMPREF9467_RS05555 or HMPREF9467_RS05555
   Rhea 11099; KEGG R00844; MetaNetX MNXR99877

119. glycerol-3-phosphate dehydrogenase (ubiquinone-8), EC 1.1.99.5
   Glycerol 3-phosphate + Ubiquinone-8 => Dihydroxyacetone phosphate + Ubiquinol-8  (cytosol)
   Genes: HMPREF9467_RS14635 or WP_002583600.1 or HMPREF9467_RS23630
   MetaNetX MNXR69074

120. glycerol 3 phosphate dehydrogenase FAD irreversible
   FAD + Glycerol 3-phosphate => Dihydroxyacetone phosphate + FADH2  (cytosol)
   Genes: HMPREF9467_RS14635 or HMPREF9467_RS23630 or WP_002583600.1

121. Phosphatidylserine syntase (n-C18:0), EC 2.7.8.8
   CDP-1,2-dioctadecanoylglycerol + L-serine => CMP + H+ + phosphatidylserine (dioctadecanoyl, n-C18:0)  (cytosol)
   Genes: HMPREF9467_RS10830 or WP_038259202.1
   MetaNetX MNXR69817

122. Phosphatidylserine decarboxylase (n-C18:0), EC 4.1.1.65
   H+ + phosphatidylserine (dioctadecanoyl, n-C18:0) => CO2 + phosphatidylethanolamine (dioctadecanoyl, n-C18:0)  (cytosol)
   Genes: WP_002593290.1 or HMPREF9467_RS10825
   MetaNetX MNXR69806

123. diacylglycerol kinase (n-C12:0), EC 2.7.1.107
   1,2-Diacyl-sn-glycerol (didodecanoyl, n-C12:0) + ATP => ADP + H+ + 1,2-didodecanoyl-sn-glycerol 3-phosphate  (cytosol)
   Genes: WP_002586319.1 or WP_002587609.1 or WP_002587016.1 or WP_002587017.1
   MetaNetX MNXR94179

124. diacylglycerol kinase (n-C14:0), EC 2.7.1.107
   1,2-Diacyl-sn-glycerol (ditetradecanoyl, n-C14:0) + ATP => ADP + H+ + 1,2-ditetradecanoyl-sn-glycerol 3-phosphate  (cytosol)
   Genes: WP_002586319.1 or WP_002587609.1 or WP_002587016.1 or WP_002587017.1
   MetaNetX MNXR94180

125. diacylglycerol kinase (n-C14:1), EC 2.7.1.107
   1,2-Diacyl-sn-glycerol (ditetradec-7-enoyl, n-C14:1) + ATP => ADP + H+ + 1,2-ditetradec-7-enoyl-sn-glycerol 3-phosphate  (cytosol)
   Genes: WP_002586319.1 or WP_002587609.1 or WP_002587016.1 or WP_002587017.1
   MetaNetX MNXR94181

126. diacylglycerol kinase (n-C16:0), EC 2.7.1.107
   1,2-Diacyl-sn-glycerol (dihexadecanoyl, n-C16:0) + ATP => ADP + H+ + 1,2-dihexadecanoyl-sn-glycerol 3-phosphate  (cytosol)
   Genes: WP_002586319.1 or WP_002587016.1 or WP_002587609.1 or WP_002587017.1
   MetaNetX MNXR82117

127. diacylglycerol kinase (n-C16:1), EC 2.7.1.107
   1,2-Diacyl-sn-glycerol (dihexadec-9-enoyl, n-C16:1) + ATP => ADP + H+ + 1,2-dihexadec-9-enoyl-sn-glycerol 3-phosphate  (cytosol)
   Genes: WP_002587017.1 or WP_002586319.1 or WP_002587609.1 or WP_002587016.1
   MetaNetX MNXR94182

128. diacylglycerol kinase (n-C18:0), EC 2.7.1.107
   1,2-Diacyl-sn-glycerol (dioctadecanoyl, n-C18:0) + ATP => ADP + H+ + 1,2-dioctadecanoyl-sn-glycerol 3-phosphate  (cytosol)
   Genes: WP_002586319.1 or WP_002587609.1 or WP_002587016.1 or WP_002587017.1
   MetaNetX MNXR94183

129. diacylglycerol kinase (n-C18:1), EC 2.7.1.107
   1,2-Diacyl-sn-glycerol (dioctadec-11-enoyl, n-C18:1) + ATP => ADP + H+ + 1,2-dioctadec-11-enoyl-sn-glycerol 3-phosphate  (cytosol)
   Genes: WP_002587017.1 or WP_002587016.1 or WP_002587609.1 or WP_002586319.1
   MetaNetX MNXR94184

130. Ethanolamine-Phosphate Cytidylyltransferase, EC 2.7.7.14
   (2-Aminoethyl)phosphonate + CTP + H+ => CMP-2-aminoethylphosphonate + Diphosphate  (cytosol)
   Genes: HMPREF9467_RS24910

131. Glycerophosphodiester Phosphodiesterase (Glycerophosphocholine), EC 3.1.4.2, 3.1.4.46
   sn-Glycero-3-phosphocholine + H2O => Choline + Glycerol 3-phosphate + H+  (cytosol)
   Genes: HMPREF9467_RS07230 or WP_003525073.1 or WP_002595810.1 or HMPREF9467_RS15035 or WP_002586774.1 or HMPREF9467_RS13165
   Rhea 16064; KEGG R01030; MetaNetX MNXR100410

132. Choline dehydrogenase (NADP)
   Choline + NADP+ <=> betaine aldehyde + H+ + NADPH  (cytosol)
   Genes: WP_003526532.1 or HMPREF9467_RS21040 or HMPREF9467_RS07940 or HMPREF9467_RS23085 or WP_002583250.1 or WP_003525956.1 or HMPREF9467_RS17975 or WP_002585977.1 or HMPREF9467_RS23320 or HMPREF9467_RS23080

133. anteisoheptadecanoyl-Diacylglycerol kinase, EC 2.7.1.107
   1,2-Dianteisoheptadecanoyl-sn-glycerol + ATP => ADP + H+ + 1,2-dianteisoheptadecanoyl-sn-glycerol 3-phosphate (14-methyl-hexadecanoyl, anteiso-C17)  (cytosol)
   Genes: WP_002587017.1 or WP_002586319.1 or WP_002587609.1 or WP_002587016.1
   MetaNetX MNXR28711

134. anteisopentadecanoyl-Diacylglycerol kinase, EC 2.7.1.107
   1,2-Dianteisopentadecanoyl-sn-glycerol + ATP => ADP + H+ + 1,2-dianteisopentadecanoyl-sn-glycerol 3-phosphate (12-methyl-tetradecanoyl, anteiso-C15)  (cytosol)
   Genes: WP_002587609.1 or WP_002587016.1 or WP_002586319.1 or WP_002587017.1
   MetaNetX MNXR28714

135. isoheptadecanoyl-Diacylglycerol kinase, EC 2.7.1.107
   1,2-Diisoheptadecanoyl-sn-glycerol + ATP => ADP + H+ + 1,2-diisoheptadecanoyl-sn-glycerol 3-phosphate (15-methyl-hexadecanoyl, iso-C17)  (cytosol)
   Genes: WP_002587017.1 or WP_002587016.1 or WP_002587609.1 or WP_002586319.1
   MetaNetX MNXR28710

136. isohexadecanoyl-Diacylglycerol kinase, EC 2.7.1.107
   1,2-Diisohexadecanoyl-sn-glycerol + ATP => ADP + H+ + 1,2-diisohexadecanoyl-sn-glycerol 3-phosphate (14-methyl-pentadecanoyl, iso-C16)  (cytosol)
   Genes: WP_002587016.1 or WP_002587609.1 or WP_002586319.1 or WP_002587017.1
   MetaNetX MNXR28715

137. isopentadecanoyl-Diacylglycerol kinase, EC 2.7.1.107
   1,2-Diisopentadecanoyl-sn-glycerol + ATP => ADP + H+ + 1,2-diisopentadecanoyl-sn-glycerol 3-phosphate (13-methyl-tetradecanoyl, iso-C15)  (cytosol)
   Genes: WP_002587017.1 or WP_002587609.1 or WP_002587016.1 or WP_002586319.1
   MetaNetX MNXR28713

138. isotetradecanoyl-Diacylglycerol kinase, EC 2.7.1.107
   1,2-Diisotetradecanoyl-sn-glycerol + ATP => ADP + H+ + 1,2-diisotetradecanoyl-sn-glycerol 3-phosphate (12-methyl-tridecanoyl, iso-C14)  (cytosol)
   Genes: WP_002587016.1 or WP_002587609.1 or WP_002586319.1 or WP_002587017.1
   MetaNetX MNXR28712

139. Lysolecithin 2,3-acylmutase
   2-Acyl-Sn-Glycero-3-Phosphocholine <=> lysophosphatidylcholine  (cytosol)
   Genes: HMPREF9467_RS14785 or HMPREF9467_RS08355 or WP_002584017.1 or WP_002595901.1 or HMPREF9467_RS02405

140. Lysophospholipase L1 (2-acylglycerophosphoethanolamine, n-C12:0), EC 3.1.1.5
   1-Acyl-sn-glycero-3-phosphoethanolamine (n-C12:0) + H2O => laurate + sn-Glycero-3-phosphoethanolamine + H+  (cytosol)
   Genes: HMPREF9467_RS18870
   MetaNetX MNXR94194

141. Glycerophosphodiester phosphodiesterase (Glycerophosphoethanolamine), EC 3.1.4.46
   sn-Glycero-3-phosphoethanolamine + H2O => Ethanolamine + Glycerol 3-phosphate + H+  (cytosol)
   Genes: HMPREF9467_RS07230 or HMPREF9467_RS13165 or WP_002586774.1 or HMPREF9467_RS15035 or WP_003525073.1 or WP_002595810.1
   MetaNetX MNXR2803

142. Lysophospholipase L1 (2-acylglycerophosphoethanolamine, n-C14:0), EC 3.1.1.5
   1-Acyl-sn-glycero-3-phosphoethanolamine (n-C14:0) + H2O => sn-Glycero-3-phosphoethanolamine + H+ + tetradecanoate (n-C14:0)  (cytosol)
   Genes: HMPREF9467_RS18870
   MetaNetX MNXR3277

143. Lysophospholipase L1 (2-acylglycerophosphoethanolamine, n-C14:1), EC 3.1.1.5
   1-Acyl-sn-glycero-3-phosphoethanolamine (n-C14:1) + H2O => sn-Glycero-3-phosphoethanolamine + H+ + tetradecenoate (n-C14:1)  (cytosol)
   Genes: HMPREF9467_RS18870
   MetaNetX MNXR94195

144. Lysophospholipase L1 (2-acylglycerophosphoethanolamine, n-C16:0), EC 3.1.1.5
   1-Acyl-sn-glycero-3-phosphoethanolamine (n-C16:0) + H2O => sn-Glycero-3-phosphoethanolamine + H+ + Hexadecanoate (n-C16:0)  (cytosol)
   Genes: HMPREF9467_RS18870
   MetaNetX MNXR3279

145. Lysophospholipase L1 (2-acylglycerophosphoethanolamine, n-C16:1), EC 3.1.1.5
   1-Acyl-sn-glycero-3-phosphoethanolamine (n-C16:1) + H2O => sn-Glycero-3-phosphoethanolamine + H+ + Hexadecenoate (n-C16:1)  (cytosol)
   Genes: HMPREF9467_RS18870
   MetaNetX MNXR94196

146. Lysophospholipase L1 (2-acylglycerophosphoethanolamine, n-C18:0), EC 3.1.1.5
   1-Acyl-sn-glycero-3-phosphoethanolamine (n-C18:0) + H2O => sn-Glycero-3-phosphoethanolamine + H+ + octadecanoate (n-C18:0)  (cytosol)
   Genes: HMPREF9467_RS18870
   MetaNetX MNXR80382

147. Lysophospholipase L1 (2-acylglycerophosphoethanolamine, n-C18:1), EC 3.1.1.5
   1-Acyl-sn-glycero-3-phosphoethanolamine (n-C18:1) + H2O => sn-Glycero-3-phosphoethanolamine + H+ + octadecenoate (n-C18:1)  (cytosol)
   Genes: HMPREF9467_RS18870
   MetaNetX MNXR80383

148. Lysophospholipase L1 (2-acylglycerophosphoglycerol, n-C12:0), EC 3.1.1.5
   1-Acyl-sn-glycero-3-phosphoglycerol (n-C12:0) + H2O => laurate + Glycerophosphoglycerol + H+  (cytosol)
   Genes: HMPREF9467_RS18870
   MetaNetX MNXR94197

149. Glycerophosphodiester phosphodiesterase (Glycerophosphoglycerol), EC 3.1.4.46
   Glycerophosphoglycerol + H2O => Glycerol 3-phosphate + Glycerol + H+  (cytosol)
   Genes: HMPREF9467_RS07230 or HMPREF9467_RS15035 or WP_002595810.1 or WP_003525073.1 or HMPREF9467_RS13165 or WP_002586774.1
   MetaNetX MNXR69183

150. Lysophospholipase L1 (2-acylglycerophosphoglycerol, n-C14:0), EC 3.1.1.5
   1-Acyl-sn-glycero-3-phosphoglycerol (n-C14:0) + H2O => Glycerophosphoglycerol + H+ + tetradecanoate (n-C14:0)  (cytosol)
   Genes: HMPREF9467_RS18870
   MetaNetX MNXR94198

151. Lysophospholipase L1 (2-acylglycerophosphoglycerol, n-C14:1), EC 3.1.1.5
   1-Acyl-sn-glycero-3-phosphoglycerol (n-C14:1) + H2O => Glycerophosphoglycerol + H+ + tetradecenoate (n-C14:1)  (cytosol)
   Genes: HMPREF9467_RS18870
   MetaNetX MNXR94199

152. Lysophospholipase L1 (2-acylglycerophosphoglycerol, n-C16:0), EC 3.1.1.5
   1-Acyl-sn-glycero-3-phosphoglycerol (n-C16:0) + H2O => Glycerophosphoglycerol + H+ + Hexadecanoate (n-C16:0)  (cytosol)
   Genes: HMPREF9467_RS18870
   MetaNetX MNXR94200

153. Lysophospholipase L1 (2-acylglycerophosphoglycerol, n-C16:1), EC 3.1.1.5
   1-Acyl-sn-glycero-3-phosphoglycerol (n-C16:1) + H2O => Glycerophosphoglycerol + H+ + Hexadecenoate (n-C16:1)  (cytosol)
   Genes: HMPREF9467_RS18870
   MetaNetX MNXR94201

154. Lysophospholipase L1 (2-acylglycerophosphoglycerol, n-C18:0), EC 3.1.1.5
   1-Acyl-sn-glycero-3-phosphoglycerol (n-C18:0) + H2O => Glycerophosphoglycerol + H+ + octadecanoate (n-C18:0)  (cytosol)
   Genes: HMPREF9467_RS18870
   MetaNetX MNXR94202

155. Lysophospholipase L1 (2-acylglycerophosphoglycerol, n-C18:1), EC 3.1.1.5
   1-Acyl-sn-glycero-3-phosphoglycerol (n-C18:1) + H2O => Glycerophosphoglycerol + H+ + octadecenoate (n-C18:1)  (cytosol)
   Genes: HMPREF9467_RS18870
   MetaNetX MNXR69346

156. Lysophospholipase L2 (2-acylglycerophosphotidate, n-C12:0), EC 3.1.1.5
   2-dodecanoyl-sn-glycerol 3-phosphate + H2O => laurate + Glycerol 3-phosphate + 2 H+  (cytosol)
   Genes: HMPREF9467_RS18870
   MetaNetX MNXR69347

157. Lysophospholipase L2 (2-acylglycerophosphotidate, n-C14:0), EC 3.1.1.5
   2-tetradecanoyl-sn-glycerol 3-phosphate + H2O => Glycerol 3-phosphate + 2 H+ + tetradecanoate (n-C14:0)  (cytosol)
   Genes: HMPREF9467_RS18870
   MetaNetX MNXR69348

158. Lysophospholipase L2 (2-acylglycerophosphotidate, n-C14:1), EC 3.1.1.5
   2-tetradec-7-enoyl-sn-glycerol 3-phosphate + H2O => Glycerol 3-phosphate + 2 H+ + tetradecenoate (n-C14:1)  (cytosol)
   Genes: HMPREF9467_RS18870
   MetaNetX MNXR69349

159. Lysophospholipase L2 (2-acylglycerophosphotidate, n-C16:0), EC 3.1.1.5
   2-hexadecanoyl-sn-glycerol 3-phosphate + H2O => Glycerol 3-phosphate + 2 H+ + Hexadecanoate (n-C16:0)  (cytosol)
   Genes: HMPREF9467_RS18870
   MetaNetX MNXR83224

160. Lysophospholipase L2 (2-acylglycerophosphotidate, n-C16:1), EC 3.1.1.5
   2-hexadec-9-enoyl-sn-glycerol 3-phosphate + H2O => Glycerol 3-phosphate + 2 H+ + Hexadecenoate (n-C16:1)  (cytosol)
   Genes: HMPREF9467_RS18870
   MetaNetX MNXR80385

161. Lysophospholipase L2 (2-acylglycerophosphotidate, n-C18:0), EC 3.1.1.5
   2-octadecanoyl-sn-glycerol 3-phosphate + H2O => Glycerol 3-phosphate + 2 H+ + octadecanoate (n-C18:0)  (cytosol)
   Genes: HMPREF9467_RS18870
   MetaNetX MNXR83225

162. Lysophospholipase L2 (2-acylglycerophosphotidate, n-C18:1), EC 3.1.1.5
   2-octadec-11-enoyl-sn-glycerol 3-phosphate + H2O => Glycerol 3-phosphate + 2 H+ + octadecenoate (n-C18:1)  (cytosol)
   Genes: HMPREF9467_RS18870
   MetaNetX MNXR69352

163. Lysophospholipase L2 (2-acylglycerophosphoethanolamine, n-C12:0), EC 3.1.1.5
   2-Acyl-sn-glycero-3-phosphoethanolamine (n-C12:0) + H2O => laurate + sn-Glycero-3-phosphoethanolamine + H+  (cytosol)
   Genes: HMPREF9467_RS18870
   MetaNetX MNXR94217

164. Lysophospholipase L2 (2-acylglycerophosphoethanolamine, n-C14:0), EC 3.1.1.5
   2-Acyl-sn-glycero-3-phosphoethanolamine (n-C14:0) + H2O => sn-Glycero-3-phosphoethanolamine + H+ + tetradecanoate (n-C14:0)  (cytosol)
   Genes: HMPREF9467_RS18870
   MetaNetX MNXR3312

165. Lysophospholipase L2 (2-acylglycerophosphoethanolamine, n-C14:1), EC 3.1.1.5
   2-Acyl-sn-glycero-3-phosphoethanolamine (n-C14:1) + H2O => sn-Glycero-3-phosphoethanolamine + H+ + tetradecenoate (n-C14:1)  (cytosol)
   Genes: HMPREF9467_RS18870
   MetaNetX MNXR94218

166. Lysophospholipase L2 (2-acylglycerophosphoethanolamine, n-C16:0), EC 3.1.1.5
   2-Acyl-sn-glycero-3-phosphoethanolamine (n-C16:0) + H2O => sn-Glycero-3-phosphoethanolamine + H+ + Hexadecanoate (n-C16:0)  (cytosol)
   Genes: HMPREF9467_RS18870
   MetaNetX MNXR69370

167. Lysophospholipase L2 (2-acylglycerophosphoethanolamine, n-C16:1), EC 3.1.1.5
   2-Acyl-sn-glycero-3-phosphoethanolamine (n-C16:1) + H2O => sn-Glycero-3-phosphoethanolamine + H+ + Hexadecenoate (n-C16:1)  (cytosol)
   Genes: HMPREF9467_RS18870
   MetaNetX MNXR94219

168. Lysophospholipase L2 (2-acylglycerophosphoethanolamine, n-C18:0), EC 3.1.1.5
   2-Acyl-sn-glycero-3-phosphoethanolamine (n-C18:0) + H2O => sn-Glycero-3-phosphoethanolamine + H+ + octadecanoate (n-C18:0)  (cytosol)
   Genes: HMPREF9467_RS18870
   MetaNetX MNXR69371

169. Lysophospholipase L2 (2-acylglycerophosphoethanolamine, n-C18:1), EC 3.1.1.5
   2-Acyl-sn-glycero-3-phosphoethanolamine (n-C18:1) + H2O => sn-Glycero-3-phosphoethanolamine + H+ + octadecenoate (n-C18:1)  (cytosol)
   Genes: HMPREF9467_RS18870
   MetaNetX MNXR94220

170. Lysophospholipase L2 (2-acylglycerophosphoglycerol, n-C12:0), EC 3.1.1.5
   2-Acyl-sn-glycero-3-phosphoglycerol (n-C12:0) + H2O => laurate + Glycerophosphoglycerol + H+  (cytosol)
   Genes: HMPREF9467_RS18870
   MetaNetX MNXR94221

171. Lysophospholipase L2 (2-acylglycerophosphoglycerol, n-C14:0), EC 3.1.1.5
   2-Acyl-sn-glycero-3-phosphoglycerol (n-C14:0) + H2O => Glycerophosphoglycerol + H+ + tetradecanoate (n-C14:0)  (cytosol)
   Genes: HMPREF9467_RS18870
   MetaNetX MNXR94222

172. Lysophospholipase L2 (2-acylglycerophosphoglycerol, n-C14:1), EC 3.1.1.5
   2-Acyl-sn-glycero-3-phosphoglycerol (n-C14:1) + H2O => Glycerophosphoglycerol + H+ + tetradecenoate (n-C14:1)  (cytosol)
   Genes: HMPREF9467_RS18870
   MetaNetX MNXR94223

173. Lysophospholipase L2 (2-acylglycerophosphoglycerol, n-C16:0), EC 3.1.1.5
   2-Acyl-sn-glycero-3-phosphoglycerol (n-C16:0) + H2O => Glycerophosphoglycerol + H+ + Hexadecanoate (n-C16:0)  (cytosol)
   Genes: HMPREF9467_RS18870
   MetaNetX MNXR94224

174. Lysophospholipase L2 (2-acylglycerophosphoglycerol, n-C16:1), EC 3.1.1.5
   2-Acyl-sn-glycero-3-phosphoglycerol (n-C16:1) + H2O => Glycerophosphoglycerol + H+ + Hexadecenoate (n-C16:1)  (cytosol)
   Genes: HMPREF9467_RS18870
   MetaNetX MNXR94225

175. Lysophospholipase L2 (2-acylglycerophosphoglycerol, n-C18:0), EC 3.1.1.5
   2-Acyl-sn-glycero-3-phosphoglycerol (n-C18:0) + H2O => Glycerophosphoglycerol + H+ + octadecanoate (n-C18:0)  (cytosol)
   Genes: HMPREF9467_RS18870
   MetaNetX MNXR94226

176. Lysophospholipase L2 (2-acylglycerophosphoglycerol, n-C18:1), EC 3.1.1.5
   2-Acyl-sn-glycero-3-phosphoglycerol (n-C18:1) + H2O => Glycerophosphoglycerol + H+ + octadecenoate (n-C18:1)  (cytosol)
   Genes: HMPREF9467_RS18870
   MetaNetX MNXR94227

177. CTP:N-methylethanolamine-phosphate cytidylyltransferase
   N-methylethanolaminium phosphate(1-) + CTP + H+ <=> CDP-N-methylethanolamine + Diphosphate  (cytosol)
   Genes: HMPREF9467_RS19275 or HMPREF9467_RS02205 or WP_002584058.1 or WP_002587480.1 or WP_002588355.1 or HMPREF9467_RS24330

178. Phosphoethanolamine Cytidyltransferase, EC 2.7.7.14
   CTP + O-phosphonatoethanaminium(1-) + H+ => CDP-ethanolamine(1-) + Diphosphate  (cytosol)
   Genes: HMPREF9467_RS24910
   Rhea 24595; KEGG R02038; MetaNetX MNXR102498

179. Alkyl Acylglycerol Phosphoethanolamine Transferase
   1-alkyl 2-acylglycerol + CDP-ethanolamine(1-) + H+ => 1-alkyl 2-acylglycerol 3-phosphoethanolamine + CMP + H2O  (cytosol)
   Genes: HMPREF9467_RS02920 or WP_002583918.1